# Cardiolipin Biosynthesis CL(i-13:0/i-21:0/i-13:0/i-19:0) (SMP0059980, PW060926)

Organism: Homo sapiens
Category: Disease

## Reactions
1. NADH + Dihydroxyacetone phosphate + Hydrogen Ion => NAD + Glycerol 3-phosphate; catalysed by Glycerol-3-phosphate dehydrogenase [NAD(+)], cytoplasmic (GPD1)
2. Isotridecanoyl-CoA + Glycerol 3-phosphate => Coenzyme A + LPA(i-13:0/0:0); catalysed by Glycerol-3-phosphate acyltransferase 1, mitochondrial (GPAM)
3. LPA(i-13:0/0:0) + Isoheneicosanoyl-CoA => Coenzyme A + PA(i-13:0/i-21:0); catalysed by 1-acyl-sn-glycerol-3-phosphate acyltransferase epsilon (AGPAT5)
4. Cytidine triphosphate + PA(i-13:0/i-21:0) => CDP-DG(i-13:0/i-21:0) + Pyrophosphate; catalysed by Phosphatidate cytidylyltransferase 2 (CDS2); EC 2.7.7.41
5. CDP-DG(i-13:0/i-21:0) + Glycerol 3-phosphate => Cytidine monophosphate + PGP(i-13:0/i-21:0); catalysed by CDP-diacylglycerol--glycerol-3-phosphate 3-phosphatidyltransferase, mitochondrial (PGS1); EC 2.7.8.5
6. PGP(i-13:0/i-21:0) + Water => PG(i-13:0/i-21:0) + Phosphate; catalysed by Phosphatidylglycerophosphatase and protein-tyrosine phosphatase 1 (PTPMT1)
7. PG(i-13:0/i-21:0) + CDP-DG(i-13:0/i-19:0) => Cytidine monophosphate + CL(i-13:0/i-21:0/i-13:0/i-19:0); catalysed by Cardiolipin synthase (CRLS1)

## Linked pathways
Glycolysis via Dihydroxyacetone phosphate

## Proteins
Phosphatidate cytidylyltransferase 2 (CDS2, O95674); Cardiolipin synthase (CRLS1, Q9UJA2); CDP-diacylglycerol--glycerol-3-phosphate 3-phosphatidyltransferase, mitochondrial (PGS1, Q32NB8); Glycerol-3-phosphate acyltransferase 1, mitochondrial (GPAM, Q9HCL2); Glycerol-3-phosphate dehydrogenase [NAD(+)], cytoplasmic (GPD1, P21695); Phosphatidylglycerophosphatase and protein-tyrosine phosphatase 1 (PTPMT1, Q8WUK0); 1-acyl-sn-glycerol-3-phosphate acyltransferase epsilon (AGPAT5, Q9NUQ2)

## Metabolites
CDP-DG(i-13:0/i-19:0); CDP-DG(i-13:0/i-21:0); CL(i-13:0/i-21:0/i-13:0/i-19:0); Coenzyme A; Cytidine monophosphate; Cytidine triphosphate; Dihydroxyacetone phosphate; Glycerol 3-phosphate; Hydrogen Ion; Isoheneicosanoyl-CoA; Isotridecanoyl-CoA; LPA(i-13:0/0:0); NAD; NADH; PA(i-13:0/i-21:0); PG(i-13:0/i-21:0); PGP(i-13:0/i-21:0); Phosphate; Pyrophosphate; Water

## Description
Cardiolipin (CL) is an important component of the inner mitochondrial membrane where it constitutes about 20% of the total lipid composition. It is essential for the optimal function of numerous enzymes that are involved in mitochondrial energy metabolism. (Wikipedia) Cardiolipin biosynthesis occurs mainly in the mitochondria, but there also exists an alternative synthesis route for CDP-diacylglycerol that takes place in the endoplasmic reticulum. This second route may supplement this pathway. All membrane-localized enzymes are coloured dark green in the image. First, dihydroxyacetone phosphate (or glycerone phosphate) from glycolysis is used by the cytosolic enzyme glycerol-3-phosphate dehydrogenase [NAD(+)] to synthesize sn-glycerol 3-phosphate. Second, the mitochondrial outer membrane enzyme glycerol-3-phosphate acyltransferase esterifies an acyl-group to the sn-1 position of sn-glycerol 3-phosphate to form 1-acyl-sn-glycerol 3-phosphate (lysophosphatidic acid or LPA). Third, the enzyme 1-acyl-sn-glycerol-3-phosphate acyltransferase converts LPA into phosphatidic acid (PA or 1,2-diacyl-sn-glycerol 3-phosphate) by esterifying an acyl-group to the sn-2 position of the glycerol backbone. PA is then transferred to the inner mitochondrial membrane to continue cardiolipin synthesis. Fourth, magnesium-dependent phosphatidate cytidylyltransferase catalyzes the conversion of PA into CDP-diacylglycerol. Fifth, CDP-diacylglycerol--glycerol-3-phosphate 3-phosphatidyltransferase synthesizes phosphatidylglycerophosphate (PGP). Sixth, phosphatidylglycerophosphatase and protein-tyrosine phosphatase dephosphorylates PGP to form phosphatidylglycerol (PG). Last, cardiolipin synthase catalyzes the synthesis of cardiolipin by transferring a phosphatidyl group from a second CDP-diacylglycerol to PG. It requires a divalent metal cation cofactor. Newly synthesized cardiolipins undergo remodeling, a process carried out by the enzyme tafazzin. A mutated tafazzin gene disrupts this post-synthetic remodeling and causes Barth syndrome (BTHS), an X-linked human disease (PMID: 16973164). BTHS patients seem to lack acyl specificity and consequently, many potential cardiolipin species can exist (PMID: 16226238).

## References
PMID 16678169, PMID 21173190, PMID 22409430, PMID 18238778, PMID 16460752, PMID 24549054, PMID 7772607, PMID 14702039, PMID 17974005